pfal_PDHapi_KO (Chenmengpin/computational-biology): Transport
Organism: Plasmodium falciparum 3D7
226 reactions and 62 genes.

1. 10-Formyltetrahydrofolateapicoplasttransport
   10-Formyltetrahydrofolate [cytosol] <=> 10-Formyltetrahydrofolate [chloroplast]

2. 4-Aminobenzoatetransportviasymport
   4-Aminobenzoate [extracellular space] + H+ [extracellular space] <=> 4-Aminobenzoate [cytosol] + H+ [cytosol]
   Genes: FT2 [PF3D7_1116500] or FT1 [PF3D7_0828600]

3. 4-amino-5-hydroxymethyl-2-methylpyrimidinetransport
   4-Amino-5-hydroxymethyl-2-methylpyrimidine [extracellular space] <=> 4-Amino-5-hydroxymethyl-2-methylpyrimidine [cytosol]

4. 4-Hydroxybenzoatemitochondrialtransport
   4-Hydroxybenzoate [cytosol] <=> 4-Hydroxybenzoate [mitochondrion]

5. 5-Aminolevulinateapicoplasttransport
   5-Amino-4-oxopentanoate [cytosol] <=> 5-Amino-4-oxopentanoate [chloroplast]

6. 5-Aminolevulinatemitochondrialtransport
   5-Amino-4-oxopentanoate [cytosol] <=> 5-Amino-4-oxopentanoate [mitochondrion]

7. 5-formyltetrahydrofolatetransportviaprotonsymport
   5-Formyltetrahydrofolate [extracellular space] + H+ [extracellular space] <=> 5-Formyltetrahydrofolate [cytosol] + H+ [cytosol]
   Genes: FT2 [PF3D7_1116500]

8. Acetyl-CoATransporter(mito/cytosol)
   Acetyl-CoA [mitochondrion] <=> Acetyl-CoA [cytosol]
   Genes: AT1 [PF3D7_1036800]

9. acetatetransporter
   Acetate [extracellular space] <=> Acetate [cytosol]

10. adeninereversibletransport,cytosol
   Adenine [extracellular space] <=> Adenine [cytosol]
   Genes: NT1 [PF3D7_1347200]

11. adenosinefacilatedtransportincytosol
   Adenosine [extracellular space] <=> Adenosine [cytosol]
   Genes: NT1 [PF3D7_1347200]

12. ADPtransporter,apicoplast
   ADP [cytosol] <=> ADP [chloroplast]

13. S-adenosyl-L-homocysteinereversibletransport,apicoplast
   S-Adenosyl-L-homocysteine [cytosol] <=> S-Adenosyl-L-homocysteine [chloroplast]

14. S-adenosyl-L-homocysteinereversibletransport,golgi
   S-Adenosyl-L-homocysteine [cytosol] <=> S-Adenosyl-L-homocysteine [Golgi apparatus]

15. S-adenosyl-L-homocysteinereversibletransport,mitochondrial
   S-Adenosyl-L-homocysteine [cytosol] <=> S-Adenosyl-L-homocysteine [mitochondrion]

16. fattyacidtransportviadiffusion
   arachidonicacid [extracellular space] <=> arachidonicacid [cytosol]

17. L-asparaginetransportviadiffusion
   L-Asparagine [extracellular space] <=> L-Asparagine [cytosol]
   Genes: (AAT1 [PF3D7_0629500]) or (PF3D7_1208400) or (ICM1 [PF3D7_1231400]) or (PF3D7_0209600) or (GEP1 [PF3D7_0515500]) or (PF3D7_1132500)

18. L-aspartatetransportviadiffusion
   L-Aspartate [extracellular space] <=> L-Aspartate [cytosol]

19. ATPase,cytosolic, EC 3.6.1.15, 3.6.1.3, 3.6.1.5
   ATP [cytosol] + H2O [cytosol] => ADP [cytosol] + Phosphate [cytosol] + H+ [extracellular space]

20. ATPase,lysosomal
   ATP [cytosol] + H2O [cytosol] => ADP [cytosol] + Phosphate [cytosol] + H+ [lysosome]
   Genes: PF3D7_0806800 and PF3D7_0406100 and PF3D7_1464700 and PF3D7_0934500 and PF3D7_1140100 and PF3D7_1323200 and PF3D7_1306600 and PF3D7_0519200 and PF3D7_1354400 and PF3D7_1341900 and PF3D7_0106100 and vapA [PF3D7_1311900]

21. ADP/ATPtransporter
   ATP [cytosol] + ADP [extracellular space] <=> ADP [cytosol] + ATP [extracellular space]
   Genes: AAC2 [PF3D7_1004800] or AAC1 [PF3D7_1037300]

22. ATPtransporter,apicoplast
   ATP [cytosol] <=> ATP [chloroplast]

23. ADP/ATPtransporter,mitochondrial
   ADP [cytosol] + ATP [mitochondrion] <=> ATP [cytosol] + ADP [mitochondrion]
   Genes: AAC1 [PF3D7_1037300] or PF3D7_0108400 or PF3D7_1368700

24. calciumtransportin/outviaprotonantiporter(mitochondrial)
   H+ [cytosol] + Calcium [mitochondrion] <=> Calcium [cytosol] + H+ [mitochondrion]
   Genes: CAX [PF3D7_0603500]

25. calciumtransportviaABCsystem, EC 3.6.3, 3.6.3.8
   ATP [cytosol] + Calcium [cytosol] + H2O [cytosol] => ADP [cytosol] + H+ [cytosol] + Phosphate [cytosol] + Calcium [extracellular space]
   Genes: ATP4 [PF3D7_1211900]

26. calciumtransportin/outviaprotonantiporter
   Calcium [cytosol] + H+ [extracellular space] <=> H+ [cytosol] + Calcium [extracellular space]
   Genes: CAX [PF3D7_0603500]

27. cholinephosphateintracellulartransport
   Cholinephosphate [cytosol] <=> Cholinephosphate [Golgi apparatus]

28. Cholineuniport
   Choline [extracellular space] => Choline [cytosol]

29. chloridetransportviabicarbonatecountertransport
   2 Bicarbonate [cytosol] + Chloride [extracellular space] => Chloride [cytosol] + 2 Bicarbonate [extracellular space]
   Genes: SulP [PF3D7_1471200]

30. CMPtransport,apicoplast
   CMP [cytosol] <=> CMP [chloroplast]

31. CO2transporterviadiffusion
   CO2 [extracellular space] <=> CO2 [cytosol]

32. CO2transporterviadiffusion(h)
   CO2 [cytosol] <=> CO2 [chloroplast]

33. CO2transport(diffusion),mitochondrial
   CO2 [cytosol] <=> CO2 [mitochondrion]

34. CoAtransportinapicoplast
   CoenzymeA [cytosol] <=> CoenzymeA [chloroplast]

35. CoAtransporter
   CoenzymeA [cytosol] <=> CoenzymeA [mitochondrion]

36. cobalttransportin/outviapermease(noH+)
   Co2+ [cytosol] <=> Co2+ [extracellular space]
   Genes: MIT1 [PF3D7_1120300]

37. Coproporphyrinogentransport,apicoplast
   CoproporphyrinogenIII [cytosol] <=> CoproporphyrinogenIII [chloroplast]

38. cytosinetransportviafacilateddiffusion
   Cytosine [extracellular space] <=> Cytosine [cytosol]
   Genes: NT1 [PF3D7_1347200]

39. CTPtransport,apicoplast
   CTP [cytosol] <=> CTP [chloroplast]

40. D-lactatetransportviaprotonsymport
   H+ [extracellular space] + D-Lactate [extracellular space] <=> H+ [cytosol] + D-Lactate [cytosol]
   Genes: PF3D7_0210300 or PF3D7_0926400

41. D-lactatetransport,apicoplast
   D-Lactate [chloroplast] <=> D-Lactate [cytosol]

42. Dihydroxyacetonetransportviafacilitateddiffusion
   Dihydroxyacetone [extracellular space] <=> Dihydroxyacetone [cytosol]
   Genes: AQP [PF3D7_1132800]

43. (S)-Dihydrooroatemitochondiraltransport
   (S)-Dihydroorotate [cytosol] <=> (S)-Dihydroorotate [mitochondrion]
   Genes: VAC [PF3D7_1432100]

44. Dihydropteroatetransportviaprotonsymport
   Dihydropteroate [extracellular space] + H+ [extracellular space] <=> Dihydropteroate [cytosol] + H+ [cytosol]
   Genes: FT2 [PF3D7_1116500] or FT1 [PF3D7_0828600]

45. Dimethylallyldiphosphatetransport,apicoplast
   Dimethylallyldiphosphate [cytosol] <=> Dimethylallyldiphosphate [chloroplast]

46. dolichol11phosphateendoplasmicreticulartransport
   Dolichol(11subunits)phosphate [cytosol] <=> Dolichol(11subunits)phosphate [endoplasmic reticulum]

47. dolichol12phosphateendoplasmicreticulartransport
   Dolichol(12subunits)phosphate [cytosol] <=> Dolichol(12subunits)phosphate [endoplasmic reticulum]

48. dephospho-CoAtransport,apicoplast
   Dephospho-CoA [chloroplast] <=> Dephospho-CoA [cytosol]

49. Ethanolaminephosphatetransport,golgi
   Ethanolaminephosphate [Golgi apparatus] <=> Ethanolaminephosphate [cytosol]

50. FADtransporter,mitochondrial
   Flavinadeninedinucleotideoxidized [cytosol] <=> Flavinadeninedinucleotideoxidized [mitochondrion]

51. iron(II)transport
   Fe2+ [extracellular space] <=> Fe2+ [cytosol]
   Genes: ZIP1 [PF3D7_0609100]

52. iron(II)transport,mitochondrial
   Fe2+ [mitochondrion] <=> Fe2+ [cytosol]

53. folatetransportviaprotonsimport
   Folate [extracellular space] + H+ [extracellular space] <=> Folate [cytosol] + H+ [cytosol]
   Genes: FT2 [PF3D7_1116500] or FT1 [PF3D7_0828600]

54. formatetransportinviaprotonsymport
   Formate [extracellular space] + H+ [extracellular space] <=> Formate [cytosol] + H+ [cytosol]
   Genes: FNT [PF3D7_0316600]

55. farnesyldiphosphatetransport(mitochondrial)
   Farnesyldiphosphate [cytosol] <=> Farnesyldiphosphate [mitochondrion]

56. D-fructosetransportinviauniport
   D-Fructose [extracellular space] => D-Fructose [cytosol]
   Genes: HT1 [PF3D7_0204700]

57. Glyceraldehyde3-phosphatetransportviatriose-phosphatetranslocator(fromapicoplast)
   Glyceraldehyde3-phosphate [cytosol] + Phosphate [chloroplast] <=> Phosphate [cytosol] + Glyceraldehyde3-phosphate [chloroplast]
   Genes: PPT [PF3D7_0530200] and TPT [PF3D7_0508300]

58. glucosetransport(uniport)
   D-Glucose [extracellular space] => D-Glucose [cytosol]
   Genes: HT1 [PF3D7_0204700]

59. XOLESte
   (chole)sterol_ester [cytosol] => (chole)sterol_ester [extracellular space]

60. glyceroltransportviachannel
   Glycerol [cytosol] <=> Glycerol [extracellular space]
   Genes: AQP [PF3D7_1132800]

61. glyceroltransport
   Glycerol [cytosol] <=> Glycerol [chloroplast]

62. glyceroltransport
   Glycerol [cytosol] <=> Glycerol [mitochondrion]

63. Glycinetransportviafacilitateddiffusion
   Glycine [chloroplast] <=> Glycine [cytosol]

64. Glycinetransportviafacilitatediffusion
   Glycine [extracellular space] <=> Glycine [cytosol]
   Genes: (AAT1 [PF3D7_0629500]) or (PF3D7_1208400) or (ICM1 [PF3D7_1231400]) or (PF3D7_0209600) or (GEP1 [PF3D7_0515500]) or (PF3D7_1132500)

65. glycinepassivetransporttomitochondria
   Glycine [cytosol] <=> Glycine [mitochondrion]

66. L-alanine/glycine reversible exchange
   Glycine [cytosol] + L-Alanine [extracellular space] <=> L-Alanine [cytosol] + Glycine [extracellular space]
   Genes: (ICM1 [PF3D7_1231400]) or (PF3D7_1208400) or (AAT1 [PF3D7_0629500]) or (GEP1 [PF3D7_0515500]) or (PF3D7_0209600) or (PF3D7_1132500)

67. Alanine/Isoleucineexchange
   L-Isoleucine [cytosol] + L-Alanine [extracellular space] <=> L-Alanine [cytosol] + L-Isoleucine [extracellular space]

68. Alanine/Leucineexchange
   L-Leucine [cytosol] + L-Alanine [extracellular space] <=> L-Alanine [cytosol] + L-Leucine [extracellular space]

69. L-alaninetransportviadiffusion
   L-Alanine [extracellular space] <=> L-Alanine [cytosol]
   Genes: (AAT1 [PF3D7_0629500]) or (PF3D7_1208400) or (ICM1 [PF3D7_1231400]) or (PF3D7_0209600) or (GEP1 [PF3D7_0515500]) or (PF3D7_1132500)

70. Methionine/Alanineexchange
   L-Alanine [cytosol] + L-Methionine [extracellular space] <=> L-Methionine [cytosol] + L-Alanine [extracellular space]

71. L-alanine/glutamine reversible exchange
   L-Glutamine [cytosol] + L-Alanine [extracellular space] <=> L-Alanine [cytosol] + L-Glutamine [extracellular space]
   Genes: (ICM1 [PF3D7_1231400]) or (PF3D7_1208400) or (AAT1 [PF3D7_0629500]) or (GEP1 [PF3D7_0515500]) or (PF3D7_0209600) or (PF3D7_1132500)

72. L-glutaminetransportviadiffusion
   L-Glutamine [extracellular space] <=> L-Glutamine [cytosol]
   Genes: (AAT1 [PF3D7_0629500]) or (PF3D7_1208400) or (ICM1 [PF3D7_1231400]) or (PF3D7_0209600) or (GEP1 [PF3D7_0515500]) or (PF3D7_1132500)

73. L-Serine/Glutamine reversible exchange
   L-Glutamine [cytosol] + L-Serine [extracellular space] <=> L-Serine [cytosol] + L-Glutamine [extracellular space]
   Genes: (ICM1 [PF3D7_1231400]) or (PF3D7_1208400) or (AAT1 [PF3D7_0629500]) or (GEP1 [PF3D7_0515500]) or (PF3D7_0209600) or (PF3D7_1132500)

74. L-cysteine/L-glutamine reversible exchanger
   L-Glutamine [cytosol] + L-Cysteine [extracellular space] <=> L-Cysteine [cytosol] + L-Glutamine [extracellular space]
   Genes: (ICM1 [PF3D7_1231400]) or (PF3D7_1208400) or (AAT1 [PF3D7_0629500]) or (GEP1 [PF3D7_0515500]) or (PF3D7_0209600) or (PF3D7_1132500)

75. L-cysteinetransportviadiffusion(extracellulartocytosol)
   L-Cysteine [extracellular space] <=> L-Cysteine [cytosol]
   Genes: (AAT1 [PF3D7_0629500]) or (PF3D7_1208400) or (ICM1 [PF3D7_1231400]) or (PF3D7_0209600) or (GEP1 [PF3D7_0515500]) or (PF3D7_1132500)

76. CYSGLYexR
   L-Cysteine [cytosol] + Glycine [extracellular space] <=> Glycine [cytosol] + L-Cysteine [extracellular space]
   Genes: (ICM1 [PF3D7_1231400]) or (PF3D7_1208400) or (AAT1 [PF3D7_0629500]) or (GEP1 [PF3D7_0515500]) or (PF3D7_0209600) or (PF3D7_1132500)

77. L-Serine/Glycine reversible exchange
   Glycine [cytosol] + L-Serine [extracellular space] <=> L-Serine [cytosol] + Glycine [extracellular space]
   Genes: (AAT1 [PF3D7_0629500]) or (PF3D7_1208400) or (ICM1 [PF3D7_1231400]) or (PF3D7_0209600) or (GEP1 [PF3D7_0515500]) or (PF3D7_1132500)

78. L-threonine/glycine reversible exchange
   Glycine [cytosol] + L-Threonine [extracellular space] <=> L-Threonine [cytosol] + Glycine [extracellular space]
   Genes: (AAT1 [PF3D7_0629500]) or (PF3D7_1208400) or (ICM1 [PF3D7_1231400]) or (PF3D7_0209600) or (GEP1 [PF3D7_0515500]) or (PF3D7_1132500)

79. L-threoninetransportviadiffusion
   L-Threonine [extracellular space] <=> L-Threonine [cytosol]
   Genes: (AAT1 [PF3D7_0629500]) or (PF3D7_1208400) or (ICM1 [PF3D7_1231400]) or (PF3D7_0209600) or (GEP1 [PF3D7_0515500]) or (PF3D7_1132500)

80. L-threonine/glycine reversible exchange
   L-Glutamine [cytosol] + L-Threonine [extracellular space] <=> L-Threonine [cytosol] + L-Glutamine [extracellular space]
   Genes: (AAT1 [PF3D7_0629500]) or (PF3D7_1208400) or (ICM1 [PF3D7_1231400]) or (PF3D7_0209600) or (GEP1 [PF3D7_0515500]) or (PF3D7_1132500)

81. L-serinetransportviadiffusion
   L-Serine [extracellular space] <=> L-Serine [cytosol]
   Genes: (AAT1 [PF3D7_0629500]) or (PF3D7_1208400) or (ICM1 [PF3D7_1231400]) or (PF3D7_0209600) or (GEP1 [PF3D7_0515500]) or (PF3D7_1132500)

82. L-serinetransport,apicoplast
   L-Serine [cytosol] <=> L-Serine [chloroplast]

83. L-serinetransport,mitochondrial
   L-Serine [cytosol] <=> L-Serine [mitochondrion]

84. L-cystine/glycine exchanger (cystine in)
   L-Cysteate [extracellular space] + L-Serine [cytosol] => L-Cysteate [cytosol] + L-Serine [extracellular space]
   Genes: (AAT1 [PF3D7_0629500]) or (PF3D7_1208400) or (ICM1 [PF3D7_1231400]) or (PF3D7_0209600) or (GEP1 [PF3D7_0515500]) or (PF3D7_1132500)

85. THYMDt1
   Glycine [cytosol] + L-Threonine [extracellular space] => L-Threonine [cytosol] + Glycine [extracellular space]
   Genes: NT4 [PF3D7_0103200] or NT2 [PF3D7_0824400] or NT1 [PF3D7_1347200] or NT3 [PF3D7_1469400]

86. Methionine/Isoleucineexchange
   L-Isoleucine [cytosol] + L-Methionine [extracellular space] <=> L-Methionine [cytosol] + L-Isoleucine [extracellular space]

87. L-isoleucinetransportviadiffusion(extracellulartocytosol)
   L-Isoleucine [extracellular space] <=> L-Isoleucine [cytosol]
   Genes: (AAT1 [PF3D7_0629500]) or (PF3D7_1208400) or (ICM1 [PF3D7_1231400]) or (PF3D7_0209600) or (GEP1 [PF3D7_0515500]) or (PF3D7_1132500)

88. Leucine/Isoleucineexchange
   L-Isoleucine [cytosol] + L-Leucine [extracellular space] <=> L-Leucine [cytosol] + L-Isoleucine [extracellular space]

89. L-leucinetransportviadiffusion(extracellulartocytosol)
   L-Leucine [extracellular space] <=> L-Leucine [cytosol]
   Genes: (AAT1 [PF3D7_0629500]) or (PF3D7_1208400) or (ICM1 [PF3D7_1231400]) or (PF3D7_0209600) or (GEP1 [PF3D7_0515500]) or (PF3D7_1132500)

90. Methionine/Leucineexchange
   L-Leucine [cytosol] + L-Methionine [extracellular space] <=> L-Methionine [cytosol] + L-Leucine [extracellular space]

91. L-methioninetransportviadiffusion(extracellulartocytosol)
   L-Methionine [extracellular space] <=> L-Methionine [cytosol]
   Genes: (AAT1 [PF3D7_0629500]) or (PF3D7_1208400) or (ICM1 [PF3D7_1231400]) or (PF3D7_0209600) or (GEP1 [PF3D7_0515500]) or (PF3D7_1132500)

92. guanosinefacilatedtransportincytosol
   Guanosine [extracellular space] <=> Guanosine [cytosol]
   Genes: NT1 [PF3D7_1347200]

93. GTP/GDPtranslocase,mitochondrial
   GDP [cytosol] + GTP [mitochondrion] <=> GTP [cytosol] + GDP [mitochondrion]
   Genes: PF3D7_0108400 or PF3D7_1368700

94. Guaninetransport
   Guanine [extracellular space] <=> Guanine [cytosol]
   Genes: NT1 [PF3D7_1347200]

95. hydrogenperoxidelysosomaltransportviadiffusion
   Hydrogenperoxide [cytosol] <=> Hydrogenperoxide [lysosome]

96. H2Otransportviadiffusion
   H2O [extracellular space] <=> H2O [cytosol]
   Genes: AQP [PF3D7_1132800]

97. H2Otransport,apicoplast
   H2O [cytosol] <=> H2O [chloroplast]

98. H2Otransport,Golgiapparatus
   H2O [cytosol] <=> H2O [Golgi apparatus]

99. H2Otransport,lysosomal
   H2O [cytosol] <=> H2O [lysosome]

100. H2Otransport,mitochondrial
   H2O [cytosol] <=> H2O [mitochondrion]

101. bicarbonateapicoplasttransportviadiffusion
   Bicarbonate [cytosol] <=> Bicarbonate [chloroplast]

102. fattyacidtransportviadiffusion
   Hexadecanoate(n-C16:0) [chloroplast] <=> Hexadecanoate(n-C16:0) [cytosol]

103. fattyacidtransportviadiffusion
   Hexadecanoate(n-C16:0) [extracellular space] <=> Hexadecanoate(n-C16:0) [cytosol]

104. L-histidinetransportviadiffusion
   L-Histidine [extracellular space] <=> L-Histidine [cytosol]
   Genes: (AAT1 [PF3D7_0629500]) or (PF3D7_1208400) or (ICM1 [PF3D7_1231400]) or (PF3D7_0209600) or (GEP1 [PF3D7_0515500]) or (PF3D7_1132500)

105. Hypoxanthinetransport
   Hypoxanthine [extracellular space] <=> Hypoxanthine [cytosol]
   Genes: NT1 [PF3D7_1347200]

106. Hemoglobintransport,lysosome
   Hemoglobin [extracellular space] => Hemoglobin [lysosome]

107. Protonintracellulartransport
   H+ [Golgi apparatus] <=> H+ [cytosol]

108. Htransporter,bydiffusiontoapicoplast
   H+ [cytosol] <=> H+ [chloroplast]

109. Htransporter,endoplasmicreticulum
   H+ [cytosol] <=> H+ [endoplasmic reticulum]

110. Inosinetransport(diffusion)
   Inosine [extracellular space] <=> Inosine [cytosol]
   Genes: NT1 [PF3D7_1347200]

111. Isopentenyldiphosphatetransport,apicoplast
   Isopentenyldiphosphate [cytosol] <=> Isopentenyldiphosphate [chloroplast]

112. potassiumtransportviauniport(facilitateddiffusion)
   potassium [extracellular space] <=> potassium [cytosol]
   Genes: K2 [PF3D7_1465500]

113. L-lactatereversibletransportviaprotonsymport
   H+ [extracellular space] + L-Lactate [extracellular space] <=> H+ [cytosol] + L-Lactate [cytosol]
   Genes: PF3D7_0926400 or PF3D7_0210300

114. lipoatetransport
   Lipoate [extracellular space] <=> Lipoate [cytosol]

115. lipoatetransport(mitochondrial)
   Lipoate [cytosol] <=> Lipoate [mitochondrion]

116. Linoleicacid(n-C18:2)transportinviadiffusion
   linoleicacid(allcisC18:2)n-6 [extracellular space] <=> linoleicacid(allcisC18:2)n-6 [cytosol]

117. L-lysinetransportviadiffusion
   L-Lysine [extracellular space] <=> L-Lysine [cytosol]
   Genes: (AAT1 [PF3D7_0629500]) or (PF3D7_1208400) or (ICM1 [PF3D7_1231400]) or (PF3D7_0209600) or (GEP1 [PF3D7_0515500]) or (PF3D7_1132500)

118. mannosetransport(uniport)
   D-Mannose [extracellular space] => D-Mannose [cytosol]
   Genes: HT1 [PF3D7_0204700]

119. magnesiumtransportin/outviapermease(noH+)
   magnesium [cytosol] <=> magnesium [extracellular space]
   Genes: MIT3 [PF3D7_1427600] or MIT1 [PF3D7_1120300] or MIT2 [PF3D7_1304200]

120. menaquinone-4transport,mitochondrial
   Menaquinone4 [cytosol] <=> Menaquinone4 [mitochondrion]

121. Methylglyoxaltransportviachannel
   Methylglyoxal [extracellular space] <=> Methylglyoxal [cytosol]
   Genes: AQP [PF3D7_1132800]

122. Nicotinicacidtransport
   Nicotinate [extracellular space] <=> Nicotinate [cytosol]

123. NADHtransporter,apicoplast
   Nicotinamideadeninedinucleotide-reduced [cytosol] => Nicotinamideadeninedinucleotide-reduced [chloroplast]

124. NADPHtransporter,apicoplast
   Nicotinamideadeninedinucleotidephosphate-reduced [cytosol] <=> Nicotinamideadeninedinucleotidephosphate-reduced [chloroplast]

125. NADPtransporter,apicoplast
   Nicotinamideadeninedinucleotidephosphate [cytosol] <=> Nicotinamideadeninedinucleotidephosphate [chloroplast]

126. NADtransport,apicoplast
   Nicotinamideadeninedinucleotide [cytosol] <=> Nicotinamideadeninedinucleotide [chloroplast]

127. sodiumprotonantiporter(H:NAis0.5)
   2 Sodium [cytosol] + H+ [extracellular space] => H+ [cytosol] + 2 Sodium [extracellular space]
   Genes: NHE [PF3D7_1303500]

128. Nicotinamideacidtransport
   Nicotinamide [extracellular space] <=> Nicotinamide [cytosol]

129. ammoniareversibletransport
   Ammonium [extracellular space] <=> Ammonium [cytosol]
   Genes: AQP [PF3D7_1132800]

130. NH3mitochondrialtransport
   Ammonium [cytosol] <=> Ammonium [mitochondrion]

131. nickeltransportin/outviapermease(noH+)
   nickel [cytosol] <=> nickel [extracellular space]
   Genes: MIT1 [PF3D7_1120300]

132. superoxideaniontransportviadiffusion(lysosome)
   Superoxideanion [cytosol] <=> Superoxideanion [lysosome]

133. o2transport(diffusion)
   O2 [extracellular space] <=> O2 [cytosol]

134. O2apicoplasttransport
   O2 [cytosol] <=> O2 [chloroplast]

135. O2lysosometransport
   O2 [cytosol] <=> O2 [lysosome]

136. O2transport(diffusion)
   O2 [cytosol] <=> O2 [mitochondrion]

137. fattyacidtransportviadiffusion
   octadecanoate(n-C18:0) [extracellular space] <=> octadecanoate(n-C18:0) [cytosol]

138. fattyacidtransportviadiffusion
   octadecenoate(n-C18:1) [extracellular space] <=> octadecenoate(n-C18:1) [cytosol]

139. lipid,flip-flopintracellulartransport
   all-trans-Octaprenyldiphosphate [cytosol] <=> all-trans-Octaprenyldiphosphate [mitochondrion]

140. phosphoenolpyruvatetransport,apicoplast
   Phosphoenolpyruvate [cytosol] + Phosphate [chloroplast] <=> Phosphate [cytosol] + Phosphoenolpyruvate [chloroplast]
   Genes: PPT [PF3D7_0530200] and TPT [PF3D7_0508300]

141. Hemetransporttocytosol
   Protoheme [mitochondrion] <=> Protoheme [cytosol]

142. L-phenylalaninetransportviadiffusion(extracellulartocytosol)
   L-Phenylalanine [extracellular space] <=> L-Phenylalanine [cytosol]
   Genes: (AAT1 [PF3D7_0629500]) or (PF3D7_1208400) or (ICM1 [PF3D7_1231400]) or (PF3D7_0209600) or (GEP1 [PF3D7_0515500]) or (PF3D7_1132500)

143. phosphatemitochondrialtransportviaprotonsymport
   2 H+ [cytosol] + Phosphate [cytosol] <=> 2 H+ [mitochondrion] + Phosphate [mitochondrion]
   Genes: PIC [PF3D7_1202200]

144. phosphatetransportin/outviatwoNa+symporter
   2 Sodium [extracellular space] + Phosphate [extracellular space] <=> 2 Sodium [cytosol] + Phosphate [cytosol]
   Genes: PiT [PF3D7_1340900]

145. Pantothenatesymporter
   H+ [extracellular space] + (R)-Pantothenate [extracellular space] <=> H+ [cytosol] + (R)-Pantothenate [cytosol]
   Genes: PF3D7_1104800

146. inorganicdiphosphatase(oneprotontranslocation), EC 3.6.1.1
   H2O [cytosol] + Diphosphate [cytosol] => 2 Phosphate [cytosol] + H+ [extracellular space]
   Genes: VP1 [PF3D7_1456800] or VP2 [PF3D7_1235200]

147. inorganicdiphosphatase(oneprotontranslocation)
   H2O [cytosol] + Diphosphate [cytosol] => 2 Phosphate [cytosol] + H+ [lysosome]
   Genes: VP2 [PF3D7_1235200]

148. protoporphyrinogenIXmitochondrialtransport
   ProtoporphyrinogenIX [cytosol] <=> ProtoporphyrinogenIX [mitochondrion]

149. L-prolinetransportviadiffusion
   L-Proline [extracellular space] <=> L-Proline [cytosol]
   Genes: (AAT1 [PF3D7_0629500]) or (PF3D7_1208400) or (ICM1 [PF3D7_1231400]) or (PF3D7_0209600) or (GEP1 [PF3D7_0515500]) or (PF3D7_1132500)

150. pyruvatereversibletransportviaprotonsymport
   H+ [extracellular space] + Pyruvate [extracellular space] <=> H+ [cytosol] + Pyruvate [cytosol]
   Genes: PF3D7_0926400 or PF3D7_0210300

151. pyruvatemitochondrialtransportviaprotonsymport
   H+ [cytosol] + Pyruvate [cytosol] <=> H+ [mitochondrion] + Pyruvate [mitochondrion]
   Genes: MPC2 [PF3D7_1470400] or MPC1 [PF3D7_1340800]

152. riboflavintransport
   Riboflavin [extracellular space] <=> Riboflavin [cytosol]

153. thymidinetransportviadiffusion
   Thymidine [extracellular space] <=> Thymidine [cytosol]
   Genes: NT1 [PF3D7_1347200]

154. Thiaminetransprot(passive-redbloodcell)
   Thiamin [extracellular space] <=> Thiamin [cytosol]

155. thyminereversibletransportviafacilateddiffusion
   Thymine [extracellular space] <=> Thymine [cytosol]
   Genes: NT1 [PF3D7_1347200]

156. L-tryptophantransport
   L-Tryptophan [extracellular space] <=> L-Tryptophan [cytosol]
   Genes: (AAT1 [PF3D7_0629500]) or (PF3D7_1208400) or (ICM1 [PF3D7_1231400]) or (PF3D7_0209600) or (GEP1 [PF3D7_0515500]) or (PF3D7_1132500)

157. fattyacidtransport
   tetradecanoate(n-C14:0) [chloroplast] <=> tetradecanoate(n-C14:0) [cytosol]

158. fattyacidtransport
   tetradecanoate(n-C14:0) [extracellular space] <=> tetradecanoate(n-C14:0) [cytosol]

159. L-tyrosinetransport
   L-Tyrosine [extracellular space] <=> L-Tyrosine [cytosol]
   Genes: (AAT1 [PF3D7_0629500]) or (PF3D7_1208400) or (ICM1 [PF3D7_1231400]) or (PF3D7_0209600) or (GEP1 [PF3D7_0515500]) or (PF3D7_1132500)

160. uraciltransportviafacilateddiffusion
   Uracil [extracellular space] <=> Uracil [cytosol]
   Genes: NT1 [PF3D7_1347200]

161. uridinefacilatedtransportincytosol
   Uridine [extracellular space] <=> Uridine [cytosol]
   Genes: NT1 [PF3D7_1347200]

162. L-valinetransportviadiffusion(extracellulartocytosol)
   L-Valine [extracellular space] <=> L-Valine [cytosol]
   Genes: (AAT1 [PF3D7_0629500]) or (PF3D7_1208400) or (ICM1 [PF3D7_1231400]) or (PF3D7_0209600) or (GEP1 [PF3D7_0515500]) or (PF3D7_1132500)

163. Orotatemitochondiraltransport
   Orotate [cytosol] <=> Orotate [mitochondrion]
   Genes: VAC [PF3D7_1432100]

164. S adenosyl L methionine transport in via proton symport
   S-Adenosyl-L-methionine [extracellular space] + H+ [extracellular space] => S-Adenosyl-L-methionine [cytosol] + H+ [cytosol]
   Genes: (ICM1 [PF3D7_1231400]) or (PF3D7_1208400) or (AAT1 [PF3D7_0629500]) or (GEP1 [PF3D7_0515500]) or (PF3D7_0209600) or (PF3D7_1132500)

165. S-Adenosyl-L-methioninereversibletransport,apicoplast
   S-Adenosyl-L-methionine [cytosol] <=> S-Adenosyl-L-methionine [chloroplast]

166. S-Adenosyl-L-methioninereversibletransport,golgi
   S-Adenosyl-L-methionine [cytosol] <=> S-Adenosyl-L-methionine [Golgi apparatus]

167. S-Adenosyl-L-methioninereversibletransport,mitochondrial
   S-Adenosyl-L-methionine [cytosol] <=> S-Adenosyl-L-methionine [mitochondrion]
   Genes: SAMC [PF3D7_1241600]

168. CAMP transport (ATP-dependent)
   ATP [cytosol] + cAMP [cytosol] + H2O [cytosol] => cAMP [extracellular space] + ADP [cytosol] + H+ [cytosol] + Phosphate [cytosol]
   Genes: NT4 [PF3D7_0103200] or NT2 [PF3D7_0824400] or NT1 [PF3D7_1347200] or NT3 [PF3D7_1469400]

169. CGMP transport (ATP-dependent)
   3,5-CyclicGMP [cytosol] + ATP [cytosol] + H2O [cytosol] => 3,5-CyclicGMP [extracellular space] + ADP [cytosol] + H+ [cytosol] + Phosphate [cytosol]
   Genes: NT4 [PF3D7_0103200] or NT2 [PF3D7_0824400] or NT1 [PF3D7_1347200] or NT3 [PF3D7_1469400]

170. Phosphate reversible transport via symport
   H+ [extracellular space] + Phosphate [extracellular space] <=> H+ [cytosol] + Phosphate [cytosol]
   Genes: PiT [PF3D7_1340900]

171. Deoxyadenosine transport via diffusion
   Deoxyadenosine [extracellular space] <=> Deoxyadenosine [cytosol]
   Genes: NT4 [PF3D7_0103200] or NT2 [PF3D7_0824400] or NT1 [PF3D7_1347200] or NT3 [PF3D7_1469400]

172. Deoyguanosine transport via diffusion
   Deoxyguanosine [extracellular space] <=> Deoxyguanosine [cytosol]
   Genes: NT4 [PF3D7_0103200] or NT2 [PF3D7_0824400] or NT1 [PF3D7_1347200] or NT3 [PF3D7_1469400]

173. Deoxyinosine transport via diffusion
   Deoxyinosine [extracellular space] <=> Deoxyinosine [cytosol]
   Genes: NT4 [PF3D7_0103200] or NT2 [PF3D7_0824400] or NT1 [PF3D7_1347200] or NT3 [PF3D7_1469400]

174. DTTP reversible uniport
   dTTP [extracellular space] <=> dTTP [cytosol]
   Genes: NT4 [PF3D7_0103200] or NT2 [PF3D7_0824400] or NT1 [PF3D7_1347200] or NT3 [PF3D7_1469400]

175. Xanthine reversible transport
   Xanthine [extracellular space] <=> Xanthine [cytosol]
   Genes: NT4 [PF3D7_0103200] or NT2 [PF3D7_0824400] or NT1 [PF3D7_1347200] or NT3 [PF3D7_1469400]

176. purine-nucleosidephosphorylase, EC 2.4.2.-, 2.4.2.1
   Xanthosine + Phosphate <=> Xanthine + alpha-D-Ribose1-phosphate  (cytosol)
   Genes: PNP [PF3D7_0513300]

177. Succinate transport via proton symport
   Succinate [extracellular space] + H+ [extracellular space] <=> H+ [cytosol] + Succinate [cytosol]

178. citrate/succinatetransporter
   Succinate [cytosol] + Citrate [mitochondrion] <=> Citrate [cytosol] + Succinate [mitochondrion]
   Genes: YHM2 [PF3D7_1223800]

179. alpha-ketoglutarate/citratetransporter
   Citrate [cytosol] + 2-Oxoglutarate [mitochondrion] <=> 2-Oxoglutarate [cytosol] + Citrate [mitochondrion]
   Genes: DTC [PF3D7_0823900] or YHM2 [PF3D7_1223800]

180. alpha-ketoglutarate/malatetransporter
   L-Malate [cytosol] + 2-Oxoglutarate [mitochondrion] <=> 2-Oxoglutarate [cytosol] + L-Malate [mitochondrion]
   Genes: DTC [PF3D7_0823900]

181. alpha-ketoglutarate/oxaloacetatetransporter
   Oxaloacetate [cytosol] + 2-Oxoglutarate [mitochondrion] <=> 2-Oxoglutarate [cytosol] + Oxaloacetate [mitochondrion]
   Genes: DTC [PF3D7_0823900]

182. alpha-ketoglutaratetransport(cytosol/apicoplast)
   2-Oxoglutarate [cytosol] <=> 2-Oxoglutarate [chloroplast]

183. alpha-ketoglutaratetransport(cytosol/mitochondria)
   2-Oxoglutarate [cytosol] <=> 2-Oxoglutarate [mitochondrion]
   Genes: DTC [PF3D7_0823900]

184. citrate/oxaloacetatetransporter
   Oxaloacetate [cytosol] + Citrate [mitochondrion] <=> Citrate [cytosol] + Oxaloacetate [mitochondrion]
   Genes: YHM2 [PF3D7_1223800]

185. citrate/fumaratetransporter
   Fumarate [cytosol] + Citrate [mitochondrion] <=> Citrate [cytosol] + Fumarate [mitochondrion]
   Genes: YHM2 [PF3D7_1223800]

186. citratetransport,mitochondrial
   Citrate [cytosol] + Isocitrate [mitochondrion] <=> Isocitrate [cytosol] + Citrate [mitochondrion]
   Genes: YHM2 [PF3D7_1223800]

187. Citratetransporter,mitochondrial
   Citrate [cytosol] <=> Citrate [mitochondrion]
   Genes: YHM2 [PF3D7_1223800]

188. SUCCtmt
   Succinate [mitochondrion] <=> Succinate [cytosol]

189. fattyacidtransportviadiffusion
   LignocericacidortetracosanoicacidC24:0 [extracellular space] <=> LignocericacidortetracosanoicacidC24:0 [cytosol]

190. ceramidetransportprotein(plasmodium)
   N-(octadecanoyl)-sphing-4-enine [Golgi apparatus] <=> N-(octadecanoyl)-sphing-4-enine [cytosol]

191. ceramidetransportprotein(plasmodium)
   N-(tetracosanoyl)-sphing-4-enine [Golgi apparatus] <=> N-(tetracosanoyl)-sphing-4-enine [cytosol]

192. PEtransport
   phosphatidylethanolamine(plasmodium,C16:0,C16:0) [endoplasmic reticulum] <=> phosphatidylethanolamine(plasmodium,C16:0,C16:0) [cytosol]

193. PEtransport
   phosphatidylethanolamine(plasmodium,C16:0,C18:1) [endoplasmic reticulum] <=> phosphatidylethanolamine(plasmodium,C16:0,C18:1) [cytosol]

194. PEtransport
   phosphatidylethanolamine(plasmodium,C16:0,C18:2) [endoplasmic reticulum] <=> phosphatidylethanolamine(plasmodium,C16:0,C18:2) [cytosol]

195. PEtransport
   phosphatidylethanolamine(plasmodium,C18:1,C18:1) [endoplasmic reticulum] <=> phosphatidylethanolamine(plasmodium,C18:1,C18:1) [cytosol]

196. PEtransport
   phosphatidylethanolamine(plasmodium,C18:1,C18:2) [endoplasmic reticulum] <=> phosphatidylethanolamine(plasmodium,C18:1,C18:2) [cytosol]

197. PEtransport
   phosphatidylethanolamine(plasmodium,C18:2,C18:2) [endoplasmic reticulum] <=> phosphatidylethanolamine(plasmodium,C18:2,C18:2) [cytosol]

198. phosphatidylglycerol(plasmodiumfalciparum)transport
   phosphatidylglycerol(plasmodium) [cytosol] <=> phosphatidylglycerol(plasmodium) [mitochondrion]

199. Lipecolicacidtransporthypothetical
   L-pipecolicacid [extracellular space] <=> L-pipecolicacid [cytosol]

200. FADH2transport,mitochondria
   Flavinadeninedinucleotidereduced [cytosol] <=> Flavinadeninedinucleotidereduced [mitochondrion]

201. Nitrite transport in via proton symport, reversible
   Nitrite [extracellular space] + H+ [extracellular space] <=> Nitrite [cytosol] + H+ [cytosol]
   Genes: FNT [PF3D7_0316600]

202. NO2tmt
   Nitrite [mitochondrion] <=> Nitrite [cytosol]

203. NO3t2rpp
   Nitrate [extracellular space] + H+ [extracellular space] <=> Nitrate [cytosol] + H+ [cytosol]
   Genes: FNT [PF3D7_0316600]

204. NO3tmt
   Nitrate [mitochondrion] <=> Nitrate [cytosol]

205. Cholesterol efflux (ATP depedent)
   cholesterol [cytosol] + ATP [cytosol] + H2O [cytosol] => cholesterol [extracellular space] + ADP [cytosol] + H+ [cytosol] + Phosphate [cytosol]

206. PPAt
   Propionate n C30 [extracellular space] => Propionate n C30 [cytosol]

207. ceramidetransportprotein(plasmodium)
   N-(hexadecanoyl)-sphing-4-enine [Golgi apparatus] <=> N-(hexadecanoyl)-sphing-4-enine [cytosol]

208. hydrogenperoxideapicoplasttransportviadiffusionneededforactivityofthioredoxins
   Hydrogenperoxide [cytosol] <=> Hydrogenperoxide [chloroplast]

209. 1-deoxy-D-xylulose5-phosphateapicoplasttransport
   1-deoxy-D-xylulose5-phosphate [cytosol] <=> 1-deoxy-D-xylulose5-phosphate [chloroplast]

210. 4Hydroxybenzylalcoholtransport
   4 Hydroxy benzyl alcohol [extracellular space] <=> 4 Hydroxy benzyl alcohol [cytosol]

211. putrescinetransport
   Putrescine [extracellular space] + H+ [extracellular space] <=> H+ [cytosol] + Putrescine [cytosol]

212. spermidinetransport
   Spermidine [extracellular space] + H+ [extracellular space] <=> H+ [cytosol] + Spermidine [cytosol]

213. ornithinetransport
   Ornithine [extracellular space] <=> Ornithine [cytosol]

214. L-argininetransportviadiffusion
   L-Arginine [extracellular space] <=> L-Arginine [cytosol]
   Genes: (AAT1 [PF3D7_0629500]) or (PF3D7_1208400) or (ICM1 [PF3D7_1231400]) or (PF3D7_0209600) or (GEP1 [PF3D7_0515500]) or (PF3D7_1132500)

215. Arginine/Lysine exchanger (Arg in)
   L-Arginine [cytosol] + L-Lysine [extracellular space] => L-Lysine [cytosol] + L-Arginine [extracellular space]
   Genes: (ICM1 [PF3D7_1231400]) or (PF3D7_1208400) or (AAT1 [PF3D7_0629500]) or (GEP1 [PF3D7_0515500]) or (PF3D7_0209600) or (PF3D7_1132500)

216. copper(Cu+2)transportviadiffusion(extracelulartocytosol)
   Cu2+ [extracellular space] <=> Cu2+ [cytosol]
   Genes: CTR1 [PF3D7_1439000] or CTR2 [PF3D7_1421900]

217. CuTP
   ATP [cytosol] + Cu2+ [cytosol] + H2O [cytosol] => ADP [cytosol] + H+ [cytosol] + Phosphate [cytosol] + Cu2+ [extracellular space]
   Genes: CuTP [PF3D7_0904900]

218. L-glutamatetransportviadiffusion
   L-Glutamate [extracellular space] <=> L-Glutamate [cytosol]
   Genes: (AAT1 [PF3D7_0629500]) or (PF3D7_1208400) or (ICM1 [PF3D7_1231400]) or (PF3D7_0209600) or (GEP1 [PF3D7_0515500]) or (PF3D7_1132500)

219. L-glutamatetransport,apicoplast
   L-Glutamate [cytosol] <=> L-Glutamate [chloroplast]

220. L-cystine/L-glutamate exchanger
   L-Cysteate [extracellular space] + L-Glutamate [cytosol] => L-Cysteate [cytosol] + L-Glutamate [extracellular space]
   Genes: (AAT1 [PF3D7_0629500]) or (PF3D7_1208400) or (ICM1 [PF3D7_1231400]) or (PF3D7_0209600) or (GEP1 [PF3D7_0515500]) or (PF3D7_1132500)

221. oxidizedglutathioneirreversibleactivetransport(rbc)
   ATP [cytosol] + Oxidizedglutathione [cytosol] + H2O [cytosol] => ADP [cytosol] + H+ [cytosol] + Phosphate [cytosol] + Oxidizedglutathione [extracellular space]
   Genes: MRP1 [PF3D7_0112200] or MRP2 [PF3D7_1229100]

222. Oxidized glutathione irreversible uniport
   Oxidizedglutathione [extracellular space] <=> Oxidizedglutathione [cytosol]
   Genes: MRP1 [PF3D7_0112200] or MRP2 [PF3D7_1229100]

223. glutathione(ox)transport,mitochondrial
   Oxidizedglutathione [cytosol] <=> Oxidizedglutathione [mitochondrion]

224. Glutathionetransportoutofcell
   ATP [cytosol] + Reducedglutathione [cytosol] + H2O [cytosol] => ADP [cytosol] + H+ [cytosol] + Phosphate [cytosol] + Reducedglutathione [extracellular space]
   Genes: MRP1 [PF3D7_0112200] or MRP2 [PF3D7_1229100]

225. GTHRDti
   Reducedglutathione [extracellular space] <=> Reducedglutathione [cytosol]
   Genes: MRP1 [PF3D7_0112200] or MRP2 [PF3D7_1229100]

226. glutathionetransport,mitochondrial
   Reducedglutathione [cytosol] <=> Reducedglutathione [mitochondrion]

Genes: FT2, FT1, AT1, NT1, DTC, YHM2, AAT1, PF3D7_1208400, ICM1, PF3D7_0209600, GEP1, PF3D7_1132500, SAMC, PF3D7_0806800, PF3D7_0406100, PF3D7_1464700, PF3D7_0934500, PF3D7_1140100, PF3D7_1323200, PF3D7_1306600, PF3D7_0519200, PF3D7_1354400, PF3D7_1341900, PF3D7_0106100, vapA, AAC2, AAC1, PF3D7_0108400, PF3D7_1368700, ATP4, CAX, SulP, MIT1, CTR1, CTR2, PF3D7_0210300, PF3D7_0926400, AQP, VAC, ZIP1, FNT, HT1, PPT, TPT, MRP1, MRP2, K2, MIT3, MIT2, NHE, PIC, PiT, PF3D7_1104800, VP1, VP2, MPC2, MPC1, NT4, NT2, NT3, PNP, CuTP